Folate biosynthesis in Leptotrichia trevisanii
Subsystem of 109328.8 (emmamglass/ProbioticsAndWomensHealth), a genome-scale metabolic model of Leptotrichia trevisanii. It holds 10 reactions and 8 genes.
The model file names no subsystems; reactions are grouped by the subsystem or pathway that their identifiers have in BiGG, VMH, KEGG or MetaCyc, so a group may be only a fragment of its pathway.
The model names genes by KEGG entries, such as lte:JMUB4039_1986. These are probably homologs, not this organism's own genes.

reaction | equation | compartment | EC | gene rule | PMID
Gtp 8,9-Hydrolase | GTP + H2O -> Formamidopyrimidine nucleoside triphosphate + H+ | cytosol | 3.5.4.16 | lte:JMUB4039_1986 or lte:JMUB4039_1358 | -
Formamidopyrimidine Nucleoside Triphosphate Amidohydrolase | H2O + Formamidopyrimidine nucleoside triphosphate <-> Formate + 2,5-Diaminopyrimidine nucleoside triphosphate + H+ | cytosol | 3.5.4.16 | lte:JMUB4039_1986 or lte:JMUB4039_1358 | -
2,5-Diaminopyrimidine Nucleoside Triphosphate Mutase | 2,5-Diaminopyrimidine nucleoside triphosphate <-> 2,5-Diamino-6-(5'-triphosphoryl-3',4'-trihydroxy-2'-oxopentyl)- amino-4-oxopyrimidine | cytosol | 3.5.4.16 | lte:JMUB4039_1986 or lte:JMUB4039_1358 | -
2-Amino-4-Hydroxy-6-(Erythro-1,2,3-Trihydroxypropyl) Dihydropteridine Triphosphate Hydrolase | 2,5-Diamino-6-(5'-triphosphoryl-3',4'-trihydroxy-2'-oxopentyl)- amino-4-oxopyrimidine -> 7,8-Dihydroneopterin 3'-triphosphate + H2O | cytosol | 3.5.4.16 | lte:JMUB4039_1986 or lte:JMUB4039_1358 | -
Dihydroneopterin triphosphate pyrophosphatase | H2O + 7,8-Dihydroneopterin 3'-triphosphate -> Dihydroneopterin phosphate + PPi + H+ | cytosol | 3.6.1.-, 3.6.1.67 | lte:JMUB4039_1351 | -
Dihydroneopterin Aldolase | Dihydroneopterin <-> 6-hydroxymethyl dihydropterin + Glycolaldehyde | cytosol | 4.1.2.25 | lte:JMUB4039_1360 | -
2-Amino-4-hydroxy-6-hydroxymethyl-7,8-dihydropteridine:4- | ABEE + 6-hydroxymethyl dihydropterin <-> H2O + Dihydropteroate | cytosol | 2.5.1.15 | lte:JMUB4039_1352 | -
7,8-dihydrofolate synthetase | Dihydropteroate + ATP + L-Glutamate -> ADP + Phosphate + H+ + Dihydrofolate | cytosol | 6.3.2.12, 6.3.2.17 | lhf:JCM16775_1307 or lte:JMUB4039_0656 | -
2-amino-4-hydroxy-6-hydroxymethyldihydropteridine diphosphokinase | ATP + 6-hydroxymethyl dihydropterin <-> AMP + 2 H+ + 2-Amino-4-hydroxy-6-hydroxymethyl-7-8-dihydropteridinediphosphate | cytosol | 2.7.6.3 | lte:JMUB4039_1359 | -
(2-amino-4-hydroxy-7,8-dihydropteridin-6-yl)methyl-diphosphate:4-aminobenzoate 2-amino-4-hydroxydihydropteridine-6-methenyltransferase | ABEE + 2-Amino-4-hydroxy-6-hydroxymethyl-7-8-dihydropteridinediphosphate -> PPi + Dihydropteroate | cytosol | 2.5.1.15 | lte:JMUB4039_1352 | -

Genes: lte:JMUB4039_1986, lte:JMUB4039_1358, lhf:JCM16775_1307, lte:JMUB4039_0656, lte:JMUB4039_1360, lte:JMUB4039_1352, lte:JMUB4039_1359, lte:JMUB4039_1351